Histidine metabolism in Mus musculus
Subsystem of Mus musculus (BaloniLab/iMiceBrain), a genome-scale metabolic model of Mus musculus. It holds 10 reactions and 19 genes.

1. Histidine decarboxylase (HISDC), EC 4.1.1.22, 4.1.1.28
   H+ + L-Histidine → CO2 + Histamine  (cytoplasm)
   Genes: Ddc or Hdc

2. HISTASE, EC 1.4.3.22, 1.4.3.6
   H2O + Oxygen + Histamine → Hydrogen Peroxide + Ammonium + Imidazole-4-Acetaldehyde  (cytoplasm)
   Genes: Aoc1

3. Imidazole acetaldeyde dehydrogenase (IMACTD), EC 1.2.1.3
   H2O + NAD+ + Imidazole-4-Acetaldehyde → 2 H+ + NADH + Imidazol-4-Ylacetate  (cytoplasm)
   Genes: Aldh1a1 or Aldh1a2 or Aldh3a2 or Aldh9a1 or Aldh7a1

4. S-Adenosyl-L-methionine:histamine N-tele-methyltransferase (SAMHISTA), EC 2.1.1.8
   S-Adenosyl-L-Methionine + Histamine → H+ + S-Adenosyl-L-Homocysteine + N(Tele)-Methylhistaminium  (cytoplasm)
   Genes: Hnmt

5. N-Methylhistamine:oxygen oxidoreductase (deaminating) (MHISOR)
   H2O + Oxygen + N(Tele)-Methylhistaminium → Hydrogen Peroxide + Ammonium + 1-Methylimidazole-4-Acetaldehyde  (cytoplasm)
   Genes: Aoc1

6. 3-Methylimidazole acetaldehyde:NAD+ oxidoreductase (MACOXO)
   H2O + NAD+ + 1-Methylimidazole-4-Acetaldehyde → 2 H+ + NADH + 3-Methylimidazoleacetic Acid  (cytoplasm)
   Genes: Aldh3a1 or Aldh3b1 or Maob or Aldh3b3 or Aldh3b2 or Aldh1a3

7. Histidase r (HISDr), EC 4.3.1.3
   L-Histidine → Ammonium + Urocanate  (cytoplasm)
   Genes: Hal

8. Urocanase (URCN), EC 4.2.1.49
   H2O + Urocanate → 4-Imidazolone-5-Propanoate  (cytoplasm)
   Genes: Uroc1

9. Imidazolonepropionase (IZPN), EC 3.5.2.7
   H2O + 4-Imidazolone-5-Propanoate → H+ + N-Formimidoyl-L-Glutamate  (cytoplasm)
   Genes: Amdhd1

10. Formimidoyltransferase cyclodeaminase (GluForTx), EC 2.1.2.5, 4.3.1.4
   H+ + 5,6,7,8-Tetrahydrofolate + N-Formimidoyl-L-Glutamate → L-Glutamate + 5-Formiminotetrahydrofolate  (cytoplasm)
   Genes: Ftcd